alpha-Linolenic acid metabolism in Desulfotomaculum acetoxidans (strain ATCC 49208 / DSM 771 / VKM B-1644)
Subsystem of Path2Models BMID000000140667, a genome-scale metabolic model of Desulfotomaculum acetoxidans (strain ATCC 49208 / DSM 771 / VKM B-1644). It holds 3 reactions and 1 gene.
The model assigns no subsystems; reactions are grouped by the KEGG pathway of their KEGG reaction, so a group may be only a fragment of its pathway. Arrows are two-way because the pipeline did not curate directions.

reaction | equation | compartment | EC | gene rule | PMID
R07897 | H2O + OPC4-trans-2-enoyl-CoA ⇌ OPC4-3-hydroxyacyl-CoA | intracellular | 4.2.1.17, 4.2.1.74 | MetaCyc_GHUF_1750_MONOMER | -
R07889 | H2O + OPC8-trans-2-enoyl-CoA ⇌ OPC8-3-hydroxyacyl-CoA | intracellular | 4.2.1.17, 4.2.1.74 | MetaCyc_GHUF_1750_MONOMER | -
R07893 | H2O + OPC6-trans-2-enoyl-CoA ⇌ OPC6-3-hydroxyacyl-CoA | intracellular | 4.2.1.17, 4.2.1.74 | MetaCyc_GHUF_1750_MONOMER | -